Cardiolipin Biosynthesis CL(10:0/10:0/18:2(9Z,11Z)/i-21:0) (SMP0175527, PW177219)

Organism: Homo sapiens
Category: Metabolic

Description
Cardiolipin (CL) is an important component of the inner mitochondrial membrane where it constitutes about 20% of the total lipid composition. It is essential for the optimal function of numerous enzymes that are involved in mitochondrial energy metabolism (Wikipedia). Cardiolipin biosynthesis occurs mainly in the mitochondria, but there also exists an alternative synthesis route for CDP-diacylglycerol that takes place in the endoplasmic reticulum. This second route may supplement this pathway. All membrane-localized enzymes are coloured dark green in the image. First, dihydroxyacetone phosphate (or glycerone phosphate) from glycolysis is used by the cytosolic enzyme glycerol-3-phosphate dehydrogenase [NAD(+)] to synthesize sn-glycerol 3-phosphate. Second, the mitochondrial outer membrane enzyme glycerol-3-phosphate acyltransferase esterifies an acyl-group to the sn-1 position of sn-glycerol 3-phosphate to form 1-acyl-sn-glycerol 3-phosphate (lysophosphatidic acid or LPA). Third, the enzyme 1-acyl-sn-glycerol-3-phosphate acyltransferase converts LPA into phosphatidic acid (PA or 1,2-diacyl-sn-glycerol 3-phosphate) by esterifying an acyl-group to the sn-2 position of the glycerol backbone. PA is then transferred to the inner mitochondrial membrane to continue cardiolipin synthesis. Fourth, magnesium-dependent phosphatidate cytidylyltransferase catalyzes the conversion of PA into CDP-diacylglycerol. Fifth, CDP-diacylglycerol--glycerol-3-phosphate 3-phosphatidyltransferase synthesizes phosphatidylglycerophosphate (PGP). Sixth, phosphatidylglycerophosphatase and protein-tyrosine phosphatase dephosphorylates PGP to form phosphatidylglycerol (PG). Last, cardiolipin synthase catalyzes the synthesis of cardiolipin by transferring a phosphatidyl group from a second CDP-diacylglycerol to PG. It requires a divalent metal cation cofactor.

Reactions among these elements
1. Dihydroxyacetone phosphate + NADH => Glycerol 3-phosphate + NAD; enzyme: Glycerol-3-phosphate dehydrogenase [NAD(+)], cytoplasmic (GPD1)
2. Decanoyl-CoA + Glycerol 3-phosphate => Coenzyme A + LysoPA(10:0/0:0); enzyme: Glycerol-3-phosphate acyltransferase (GPAM), glycerol-3-phosphate acyltransferase
3. LysoPA(10:0/0:0) + Decanoyl-CoA => Coenzyme A + PA(10:0/10:0); enzyme: 1-Acyl-sn-glycerol-3-phosphate acyltransferase epsilon

Proteins
Glycerol-3-phosphate dehydrogenase [NAD(+)], cytoplasmic (GPD1, P21695); 1-Acyl-sn-glycerol-3-phosphate acyltransferase epsilon (AGPAT5, Q9NUQ2); Phosphatidate cytidylyltransferase 2 (CDS2, O95674); CDP-diacylglycerol--glycerol-3-phosphate 3-phosphatidyltransferase, mitochondrial (PGS1, Q32NB8); Phosphatidylglycerophosphatase and protein-tyrosine phosphatase 1 (PTPMT1, Q8WUK0); Cardiolipin synthase (CRLS1, Q9UJA2); Glycerol-3-phosphate acyltransferase

Genes in the diagram
GPAM

Metabolites
CDP-DG(10:0/10:0); CDP-DG(18:2(9Z,11Z)/i-21:0); Coenzyme A; Cytidine monophosphate; Cytidine triphosphate; Decanoyl-CoA; Dihydroxyacetone phosphate; Glycerol 3-phosphate; Hydrogen Ion; LysoPA(10:0/0:0); NAD; NADH; PA(10:0/10:0); PG(16:0/16:0); PGP(10:0/10:0); Phosphate; Pyrophosphate; Water

References
PMID 16678169, PMID 21173190, PMID 22409430, PMID 18238778, PMID 16460752, PMID 24549054, PMID 7772607, PMID 14702039, PMID 17974005